A KEGG organism pathway
Organism: Pseudonocardia sp. DSM 110487 (Prokaryotes > Bacteria > Actinomycetota > Pseudonocardia)
Derived from the reference map by orthology, which does not show that the pathway is active here.
Only part of this genome's gene assignments is listed here.

## Reactions
  5-Methylphenazine-1-carboxylate => Pyocyanine. 5-Methylphenazine-1-carboxylate + NADH + Oxygen <=> Pyocyanine + NAD+ + CO2 + H2O (R11346, EC 1.14.13.218). Catalysed by 5-methylphenazine-1-carboxylate 1-monooxygenase: K1T35_14430.
  Chorismate => Anthranilate. Chorismate + L-Glutamine <=> Anthranilate + Pyruvate + L-Glutamate (R00986, EC 4.1.3.27). Catalysed by anthranilate synthase component I: K1T35_29890.
  Phenazine-1-carboxylate => 1-Hydroxyphenazine. Phenazine-1-carboxylate + NADH + Oxygen + H+ <=> 1-Hydroxyphenazine + NAD+ + CO2 + H2O (R11578, EC 1.14.13.218). Catalysed by 5-methylphenazine-1-carboxylate 1-monooxygenase: K1T35_14430.

This pathway is Phenazine biosynthesis - Pseudonocardia sp. DSM 110487.
KEGG pathway psds00405
Class: Metabolism > Biosynthesis of other secondary metabolites
